One subsystem of 70255.15 (emmamglass/ProbioticsAndWomensHealth), a genome-scale metabolic model of Staphylococcus condimenti: 40 reactions.
The model file names no subsystems; reactions are grouped by the subsystem or pathway that their identifiers have in BiGG, VMH, KEGG or MetaCyc, so a group may be only a fragment of its pathway.

reaction | equation | compartment | EC | gene rule | PMID
Folate Transport (Plasma Membrane) | Folate [extracellular] <-> Folate [cytosol] | several | - | - | -
Biotin ABC transporter | BIOT [extracellular] + H2O [extracellular] + ATP [cytosol] -> ADP [cytosol] + Phosphate [cytosol] + H+ [cytosol] + BIOT [cytosol] | several | - | - | -
deoxyguanosine transport via diffusion (extracellular to periplasm) | Deoxyguanosine [extracellular] <-> Deoxyguanosine [cytosol] | several | - | - | -
Rxnbwi-115367.Ce | Co2+ [extracellular] + H2O [extracellular] + ATP [cytosol] <-> ADP [cytosol] + Phosphate [cytosol] + H+ [cytosol] + Co2+ [cytosol] | several | - | - | -
Abc-Type Manganese Permease Complex | Mn2+ [extracellular] + H2O [extracellular] + ATP [cytosol] <-> Mn2+ [cytosol] + ADP [cytosol] + Phosphate [cytosol] + H+ [cytosol] | several | 3.6.3.35, 3.A.1.15.-, 7.2.2.c | - | -
Oxaloacetate Decarboxylase (na pump) | Oxaloacetate [extracellular] + H+ [extracellular] + 2 Na+ [extracellular] <-> 2 Na+ [cytosol] + CO2 [cytosol] + Pyruvate [cytosol] | several | - | - | -
Monosaccharide-Transporting Atpase | Thyminose [extracellular] + H2O [extracellular] + ATP [cytosol] -> ADP [cytosol] + Phosphate [cytosol] + H+ [cytosol] + Thyminose [cytosol] | several | 3.6.3.17 | - | -
Cotransport of L-histidine and H+ | 2 L-Histidine [extracellular] + 2 H+ [extracellular] <-> 2 H+ [cytosol] + 2 L-Histidine [cytosol] | several | - | - | -
deoxycytidine transport via diffusion (extracellular to periplasm) | Deoxycytidine [extracellular] <-> Deoxycytidine [cytosol] | several | - | - | -
Cotransport of L-methionine and H+ | 2 L-Methionine [extracellular] + 2 H+ [extracellular] <-> 2 L-Methionine [cytosol] + 2 H+ [cytosol] | several | - | - | -
Cotransport of L-cysteine and H+ | 2 L-Cysteine [extracellular] + 2 H+ [extracellular] <-> 2 H+ [cytosol] + 2 L-Cysteine [cytosol] | several | - | - | -
Trithionate Reductase | Menaquinol 8 [extracellular] + Trithionate [extracellular] <-> Menaquinone 8 [cytosol] + Sulfite [cytosol] + H2S2O3 [cytosol] | several | - | - | -
Nonpolar-Amino-Acid-Transporting Atpase | L-Valine [extracellular] + H2O [extracellular] + ATP [cytosol] -> ADP [cytosol] + Phosphate [cytosol] + H+ [cytosol] + L-Valine [cytosol] | several | 3.6.3.22 | - | -
L-tyrosine transport via diffusion (extracellular to periplasm) | L-Tyrosine [extracellular] <-> L-Tyrosine [cytosol] | several | - | - | -
Nonpolar-Amino-Acid-Transporting Atpase | L-Proline [extracellular] + H2O [extracellular] + ATP [cytosol] -> ADP [cytosol] + Phosphate [cytosol] + H+ [cytosol] + L-Proline [cytosol] | several | 3.6.3.22 | - | -
L-proline transport via diffusion (extracellular to periplasm) | L-Proline [extracellular] <-> L-Proline [cytosol] | several | - | - | -
calcium efflux  via ABC system | H2O [extracellular] + ATP [cytosol] + Ca2+ [extracellular] <-> Ca2+ [cytosol] + ADP [cytosol] + Phosphate [cytosol] + H+ [cytosol] | several | 3.6.3.-, 3.6.3.8, 7.2.2.h | - | -
Cotransport of L-leucine and H+ | 2 H+ [extracellular] + 2 L-Leucine [extracellular] <-> 2 H+ [cytosol] + 2 L-Leucine [cytosol] | several | - | - | -
Light_rxn_1 | 2 NADPH [cytosol] + O2 [cytosol] + 14 H+ [cytosol] -> 2 H2O [extracellular] + 2 NADP [cytosol] + 12 H+ [extracellular] | several | - | - | -
nitrite Reductase (Menaquinole-8, periplasm) | Nitrite [extracellular] + H+ [extracellular] + 3 Menaquinol 8 [extracellular] -> 2 H2O [cytosol] + NH3 [cytosol] + 3 Menaquinone 8 [cytosol] | several | - | - | -
Riboflavin permease | Riboflavin [extracellular] <-> Riboflavin [cytosol] | several | - | - | -
Mg2+-Importing Atpase | H2O [extracellular] + ATP [cytosol] + Mg [extracellular] -> ADP [cytosol] + Phosphate [cytosol] + H+ [cytosol] + Mg [cytosol] | several | 3.6.3.2, 7.2.2.m | - | -
Chloride/Proton Antiport | 2 Cl- [extracellular] + H+ [extracellular] <-> H+ [cytosol] + 2 Cl- [cytosol] | several | - | - | -
tryptophan uptake | L-Tryptophan [extracellular] <-> L-Tryptophan [cytosol] | several | - | - | -
Cotransport of L-phenylalanine and H+ | 2 L-Phenylalanine [extracellular] + 2 H+ [extracellular] <-> 2 L-Phenylalanine [cytosol] + 2 H+ [cytosol] | several | - | - | -
deoxyadenosine transport via diffusion (extracellular to periplasm) | Deoxyadenosine [extracellular] <-> Deoxyadenosine [cytosol] | several | - | - | -
Vitamin B6 Transport (Plasma Membrane) | Pyridoxol [extracellular] <-> Pyridoxol [cytosol] | several | - | - | -
thiamine transport via ABC system (periplasm) | H2O [extracellular] + ATP [cytosol] + Thiamin [extracellular] -> ADP [cytosol] + Phosphate [cytosol] + H+ [cytosol] + Thiamin [cytosol] | several | 7.6.2.p | - | -
nitrate transport in via proton symport | H+ [extracellular] + Nitrate [extracellular] <-> H+ [cytosol] + Nitrate [cytosol] | several | - | - | -
Light_rxn_2 | 3 ADP [cytosol] + 3 Phosphate [extracellular] + 14 H+ [extracellular] <-> 3 H2O [cytosol] + 3 ATP [cytosol] + 11 H+ [cytosol] | several | - | - | -
L-Lysine Transport Out Via Proton Antiport Reversible | L-Lysine [extracellular] + H+ [extracellular] <-> L-Lysine [cytosol] + H+ [cytosol] | several | - | - | -
D-Glucose Transport Via Pep:Pyr Pts | D-Glucose [extracellular] + Phosphoenolpyruvate [cytosol] -> Pyruvate [cytosol] + D-glucose-6-phosphate [cytosol] | several | - | - | -
Cotransport of L-serine and H+ | 2 L-Serine [extracellular] + 2 H+ [extracellular] <-> 2 L-Serine [cytosol] + 2 H+ [cytosol] | several | - | - | -
Asparagine/Na+ symporter | L-Asparagine [extracellular] + Na+ [extracellular] <-> L-Asparagine [cytosol] + Na+ [cytosol] | several | - | - | -
Cotransport of L-glycine and H+ | 2 Glycine [extracellular] + 2 H+ [extracellular] <-> 2 Glycine [cytosol] + 2 H+ [cytosol] | several | - | - | -
aspartate-glutamate peroxisomal shuttle | L-Glutamate [extracellular] + L-Aspartate [extracellular] <-> L-Glutamate [cytosol] + L-Aspartate [cytosol] | several | - | - | -
L-threonine  via sodium symport (periplasm) | L-Threonine [extracellular] + Na+ [extracellular] <-> L-Threonine [cytosol] + Na+ [cytosol] | several | - | - | -
L-Isoleucine Transport In Via Sodium Symport | L-Isoleucine [extracellular] + Na+ [extracellular] <-> L-Isoleucine [cytosol] + Na+ [cytosol] | several | - | - | -
Cotransport of L-alanine and H+ | 2 L-Alanine [extracellular] + 2 H+ [extracellular] <-> 2 L-Alanine [cytosol] + 2 H+ [cytosol] | several | - | - | -
sodium independent glutamine/arginine exchange | L-Arginine [extracellular] + L-Glutamine [extracellular] <-> L-Arginine [cytosol] + L-Glutamine [cytosol] | several | - | - | -

Subsystem: Transport